One subsystem of AGORA2 Lactobacillus crispatus FB049 03, a genome-scale metabolic model of Lactobacillus crispatus FB049 03, version 2.01: 3 reactions and 4 genes.
Reactions are grouped by the subsystem they have in other AGORA2 strains.

1. L-arogenate:2-oxoglutarate aminotransferase, EC 2.6.1.57
   L-Arogenate + Oxaloacetate ⇌ L-aspartate + Prephenate  (cytoplasm)
   Genes: 883094.3.198_21.peg or 883094.3.441_18.peg
   MetaNetX MNXR8691

2. Phenylalanine Transaminase, EC 2.6.1.1, 2.6.1.42, 2.6.1.5, 2.6.1.57, 2.6.1.58, 2.6.1.9
   2-Oxoglutarate + L-phenylalanine ⇌ L-glutamate + keto-phenylpyruvate  (cytoplasm)
   Genes: 883094.3.198_21.peg or 883094.3.441_18.peg
   Rhea 25155; KEGG R00694; MetaNetX MNXR102631

3. L-Phenylalanine Carboxy-Lyase, EC 4.1.1.28, 4.1.1.53
   proton + L-phenylalanine → Carbon dioxide + 2-phenylethanamine  (cytoplasm)
   Genes: WP_005723662.1 or HMPREF9250_RS11545
   Rhea 19720; KEGG R00699; MetaNetX MNXR102650

Subsystem: Phenylalanine metabolism